Pentose and glucuronate interconversions in Escherichia coli B088
Subsystem of Escherichia_7 (cgj-tang/MAMBO_MCMC_run), a genome-scale metabolic model of Escherichia coli B088. It holds 19 reactions and 24 genes.
The model file names no subsystems; reactions are grouped by the subsystem or pathway that their identifiers have in BiGG, VMH, KEGG or MetaCyc, so a group may be only a fragment of its pathway.

1. ATP:D-ribulose 5-phosphotransferase, EC 2.7.1.16, 2.7.1.47
   ATP + D-Ribulose ⇌ ADP + H+ + D-Ribulose5-phosphate  (cytosol_0)
   Genes: (fig|550672.3.peg.4336) or (fig|550672.3.peg.1820)

2. L Arabinose aldose ketose isomerase, EC 5.3.1.4
   L-Arabinose ⇌ L-Ribulose  (cytosol_0)
   Genes: (fig|550672.3.peg.4335) or ((fig|550672.3.peg.1768) or (fig|550672.3.peg.2453))

3. ATP:L-ribulose 5-phosphotransferase, EC 2.7.1.16
   ATP + L-Ribulose ⇌ ADP + H+ + L-ribulose-5-phosphate  (cytosol_0)
   Genes: fig|550672.3.peg.4336

4. L-ribulose-5-phosphate 4-epimerase, EC 5.1.3.4
   L-ribulose-5-phosphate ⇌ D-Xylulose5-phosphate  (cytosol_0)
   Genes: fig|550672.3.peg.4334

5. ATP:D-xylulose 5-phosphotransferase, EC 2.7.1.17
   ATP + D-Lyxulose ⇌ ADP + H+ + D-Xylulose5-phosphate  (cytosol_0)
   Genes: fig|550672.3.peg.3625

6. L-ribulose-5-phosphate 3-epimerase, EC 5.-.-.-, 5.1.3.1, 5.1.3.22
   L-ribulose-5-phosphate ⇌ L-Xylulose 5-phosphate  (cytosol_0)
   Genes: (fig|550672.3.peg.993) or (fig|550672.3.peg.3954)

7. D xylose aldose ketose isomerase, EC 5.3.1.5
   Xylose ⇌ D-Lyxulose  (cytosol_0)
   Genes: (fig|550672.3.peg.3626) or (fig|550672.3.peg.4102)

8. UTP:alpha-D-glucose-1-phosphate uridylyltransferase, EC 2.7.7.9
   UTP + Glucose-1-phosphate ⇌ PPi + UDP-glucose  (cytosol_0)
   Genes: (fig|550672.3.peg.671) or (fig|550672.3.peg.1760)

9. UDP glucose NAD 6 oxidoreductase, EC 1.1.1.22
   H2O + 2 NAD + UDP-glucose ⇌ 2 NADH + 3 H+ + UDPglucuronate  (cytosol_0)
   Genes: fig|550672.3.peg.1751

10. 3-dehydro-L-gulonate-6-phosphate carboxy-lyase, EC 4.1.1.85
   H+ + 3-keto-L-gulonate-6-phosphate → CO2 + L-Xylulose 5-phosphate  (cytosol_0)
   Genes: fig|550672.3.peg.4548

11. 3-Dehydro-L-gulonate:NADP+ 2-oxidoreductase, EC 1.1.1.130
   NADP + 3-Dehydro-L-gulonate ⇌ NADPH + H+ + 2,3-Dioxo-L-gulonate  (cytosol_0)
   Genes: (fig|550672.3.peg.3636) or (fig|550672.3.peg.3636)

12. 3-Dehydro-L-gulonate:NAD+ 2-oxidoreductase, EC 1.1.1.130
   NAD + 3-Dehydro-L-gulonate ⇌ NADH + H+ + 2,3-Dioxo-L-gulonate  (cytosol_0)
   Genes: (fig|550672.3.peg.3636) or (fig|550672.3.peg.3636)

13. D Galacturonate aldose ketose isomerase, EC 5.3.1.12
   D-Galacturonate ⇌ D-Tagaturonate  (cytosol_0)
   Genes: fig|550672.3.peg.2683

14. D-Altronate:NAD+ 3-oxidoreductase, EC 1.1.1.58
   NAD + D-Altronate ⇌ NADH + H+ + D-Tagaturonate  (cytosol_0)
   Genes: fig|550672.3.peg.2388

15. ATP L xylulose 1 phosphotransferase, EC 2.7.1.5
   ATP + L-Lyxulose ⇌ ADP + H+ + L-Xylulose 1-phosphate  (cytosol_0)
   Genes: fig|550672.3.peg.3980

16. D-Mannonate:NAD+ 5-oxidoreductase, EC 1.1.1.57
   NAD + D-Mannonate ⇌ NADH + H+ + D-Fructuronate  (cytosol_0)
   Genes: (fig|550672.3.peg.2418) or (fig|550672.3.peg.4633)

17. D glucuronate aldose ketose isomerase, EC 5.3.1.12
   Glucuronate ⇌ D-Fructuronate  (cytosol_0)
   Genes: fig|550672.3.peg.2683

18. D-mannonate hydro-lyase, EC 4.2.1.8
   D-Mannonate → H2O + 2-keto-3-deoxygluconate  (cytosol_0)
   Genes: (fig|550672.3.peg.2421) or (fig|550672.3.peg.4632)

19. 2-Dehydro-3-deoxy-D-gluconate:NAD+ 5-oxidoreductase, EC 1.1.1.125, 1.1.1.127
   NAD + 2-keto-3-deoxygluconate ⇌ NADH + H+ + 2,5-Diketo-3-deoxy-D-gluconate  (cytosol_0)
   Genes: fig|550672.3.peg.3060